A KEGG organism pathway
Organism: Methylobacterium radiodurans (Prokaryotes > Bacteria > Alphaproteobacteria > Methylobacterium)
Derived from the reference map by orthology, which does not show that the pathway is active here.

## Reaction sequence 1
1) Sulfate => Adenylyl sulfate. ATP + Sulfate <=> Diphosphate + Adenylyl sulfate (R00529, EC 2.7.7.4). Catalysed by sulfate adenylyltransferase subunit 1: DK427_15730; sulfate adenylyltransferase subunit 2: DK427_15725.
2) Adenylyl sulfate => 3'-Phosphoadenylyl sulfate. ATP + Adenylyl sulfate <=> ADP + 3'-Phosphoadenylyl sulfate (R00509, EC 2.7.1.25). Catalysed by adenylylsulfate kinase: cysC (DK427_13805).
3) 3'-Phosphoadenylyl sulfate => Sulfite. Thioredoxin + 3'-Phosphoadenylyl sulfate <=> Thioredoxin disulfide + Sulfite + Adenosine 3',5'-bisphosphate (R02021, EC 1.8.4.8). Catalysed by phosphoadenosine phosphosulfate reductase: DK427_15720.
4) Sulfite => Hydrogen sulfide. Hydrogen sulfide + 3 NADP+ + 3 H2O <=> Sulfite + 3 NADPH + 3 H+ (R00858, EC 1.8.1.2). Catalysed by sulfite reductase (NADPH) flavoprotein alpha-component: DK427_15710, DK427_15890; sulfite reductase (NADPH) hemoprotein beta-component: DK427_15705.

## Further reactions
- Thiosulfate => Sulfate. Thiosulfate + 5 H2O + 8 Ferricytochrome c <=> 2 Sulfate + 8 Ferrocytochrome c + 10 H+ (R10151). Catalysed by L-cysteine S-thiosulfotransferase: soxA (DK427_24295); L-cysteine S-thiosulfotransferase: soxX (DK427_24280); sulfane dehydrogenase subunit SoxC: soxC (DK427_08865); sulfur-oxidizing protein SoxY: DK427_04715, DK427_12115, DK427_24285; sulfur-oxidizing protein SoxZ: DK427_24290; S-disulfanyl-L-cysteine oxidoreductase SoxD: DK427_08860.
- Hydrogen sulfide => Sulfur. Hydrogen sulfide + 2 Ferricytochrome c <=> Sulfur + 2 Ferrocytochrome c + 2 H+ (R09499, EC 1.8.2.3). Catalysed by sulfide dehydrogenase [flavocytochrome c] flavoprotein chain: DK427_24275; cytochrome subunit of sulfide dehydrogenase: DK427_24270.
- Hydrogen sulfide => L-Cysteine. O-Acetyl-L-serine + Hydrogen sulfide <=> L-Cysteine + Acetate (R00897, EC 2.5.1.47). Catalysed by cysteine synthase: cysK (DK427_03130), DK427_05905.

The pathway described above: Sulfur cycle - Methylobacterium radiodurans
KEGG pathway meti01320
Class: Pathway map

## Modules complete in this genome
- Cysteine biosynthesis, serine => cysteine (M00021)
- Assimilatory sulfate reduction, sulfate => H2S (M00176)
- Sulfide oxidation, sulfide => sulfur (M00985)
